KBase model GCF_001953195.1: Biotin metabolism
Organism: Acinetobacter soli
3 reactions and 3 genes.
The model file names no subsystems; reactions are grouped by the subsystem or pathway that their identifiers have in BiGG, VMH, KEGG or MetaCyc, so a group may be only a fragment of its pathway.

1. 6-Carboxyhexanoyl-CoA:L-alanine C-carboxyhexanoyltransferase (decarboxylating) (rxn02297_c0), EC 2.3.1.47
   L-Alanine + H+ + Pimeloyl-CoA -> CoA + CO2 + 8-Amino-7-oxononanoate  (cytosol)
   Genes: BEN76_RS09315

2. S-Adenosyl-L-methionine:8-amino-7-oxononanoate aminotransferase (rxn02312_c0), EC 2.6.1.62
   S-Adenosyl-L-methionine + 8-Amino-7-oxononanoate <-> 7-8-Diaminononanoate + S-Adenosyl-4-methylthio-2-oxobutanoate  (cytosol)
   Genes: BEN76_RS09320

3. 7,8-Diaminononanoate:carbon-dioxide cyclo-ligase (rxn02277_c0), EC 6.3.3.3
   ATP + CO2 + 7-8-Diaminononanoate -> ADP + Phosphate + 3 H+ + Dethiobiotin  (cytosol)
   Genes: BEN76_RS09305